One subsystem of KBase model GCF_000737575.1, a genome-scale metabolic model of Synechococcus sp. KORDI-49: 13 reactions and 12 genes.
The model file names no subsystems; reactions are grouped by the subsystem or pathway that their identifiers have in BiGG, VMH, KEGG or MetaCyc, so a group may be only a fragment of its pathway.

- 2-Keto-3-deoxy-6-phosphogluconate <-> Pyruvate + Glyceraldehyde3-phosphate in the cytosol. 2-dehydro-3-deoxy-D-gluconate-6-phosphate D-glyceraldehyde-3-phosphate-lyase (EC 4.1.2.-, 4.1.2.14), encoded by KR49_RS09700.
- Glyceraldehyde3-phosphate + Sedoheptulose7-phosphate <-> D-fructose-6-phosphate + D-Erythrose4-phosphate in the cytosol. sedoheptulose-7-phosphate:D-glyceraldehyde-3-phosphate glyceronetransferase (EC 2.2.1.2), encoded by KR49_RS11685.
- deoxyribose-5-phosphate <-> Acetaldehyde + Glyceraldehyde3-phosphate in the cytosol. 2-deoxy-D-ribose-5-phosphate acetaldehyde-lyase (D-glyceraldehyde-3-phosphate-forming) (EC 4.1.2.4), encoded by KR49_RS04715.
- Glyceraldehyde3-phosphate + Sedoheptulose7-phosphate <-> ribose-5-phosphate + D-Xylulose5-phosphate in the cytosol. Sedoheptulose-7-phosphate:D-glyceraldehyde-3-phosphate glycolaldehyde transferase (EC 2.2.1.1), encoded by KR49_RS08855.
- ribose-5-phosphate <-> D-Ribulose5-phosphate in the cytosol. D-ribose-5-phosphate aldose-ketose-isomerase (EC 5.3.1.6), encoded by KR49_RS05020.
- D-Ribulose5-phosphate <-> D-Xylulose5-phosphate in the cytosol. D-Ribulose-5-phosphate 3-epimerase (EC 5.1.3.1), encoded by KR49_RS02395.
- Phosphate + D-Xylulose5-phosphate -> H2O + Glyceraldehyde3-phosphate + Acetylphosphate in the cytosol. D-Xylulose 5-phosphate D-glyceraldehyde-3-phosphate-lyase (adding phosphate; acetyl-phosphate-forming) (EC 4.1.2.22, 4.1.2.9), encoded by KR49_RS08945.
- ATP + D-Ribose <-> ADP + H+ + ribose-5-phosphate in the cytosol. ATP:D-ribose 5-phosphotransferase (EC 2.7.1.15), encoded by KR49_RS03200.
- ATP + ribose-5-phosphate <-> AMP + H+ + PRPP in the cytosol. ATP:D-ribose-5-phosphate diphosphotransferase (EC 2.7.6.1), encoded by KR49_RS03075.
- ADP + H+ + deoxyribose-5-phosphate <-> ATP + Thyminose in the cytosol. Deoxyribokinase (EC 2.7.1.15), encoded by KR49_RS03200.
- NADP + beta-D-Glucose 6-phosphate <-> NADPH + H+ + 6-phospho-D-glucono-1-5-lactone in the cytosol. beta-D-Glucose-6-phosphate:NADP+ 1-oxoreductase (EC 1.1.1.49), encoded by KR49_RS04260.
- H2O + 6-phospho-D-glucono-1-5-lactone -> H+ + 6-Phospho-D-gluconate in the cytosol. 6-Phospho-D-glucono-1,5-lactone lactonohydrolase (EC 3.1.1.31), encoded by KR49_RS02370.
- NADP + 6-Phospho-D-gluconate -> NADPH + CO2 + D-Ribulose5-phosphate in the cytosol. 6-Phospho-D-gluconate:NADP+ 2-oxidoreductase (decarboxylating) (EC 1.1.1.351, 1.1.1.44), encoded by KR49_RS02375.

Subsystem: Pentose phosphate pathway